Thiamine metabolism in Prevotella sp. CAG:604 (metagenomic species pangenome msp_0091)
Subsystem of Gut microbiome atlas model msp_0091, a genome-scale metabolic model of Prevotella sp. CAG:604 (metagenomic species pangenome msp_0091). It holds 9 reactions.
The model file names no subsystems; reactions are grouped by the subsystem or pathway that their identifiers have in BiGG, VMH, KEGG or MetaCyc, so a group may be only a fragment of its pathway.

1. ATP:4-amino-5-hydroxymethyl-2-methylpyrimidine 5-phosphotransferase (rxn02484), EC 2.7.1.49
   ATP + Toxopyrimidine → ADP + 4-Amino-5-phosphomethyl-2-methylpyrimidine  (cytosol)

2. ATP:4-amino-2-methyl-5-phosphomethylpyrimidine phosphotransferase (rxn03108), EC 2.7.4.7
   ATP + 4-Amino-5-phosphomethyl-2-methylpyrimidine ⇌ ADP + 4-Amino-2-methyl-5-diphosphomethylpyrimidine  (cytosol)

3. 2-Methyl-4-amino-5-hydroxymethylpyrimidine-diphosphate:4-methyl-5- (rxn02305), EC 2.5.1.3
   H+ + 4-Methyl-5--2-phosphoethyl-thiazole + 4-Amino-2-methyl-5-diphosphomethylpyrimidine ⇌ PPi + Thiamine phosphate  (cytosol)

4. ATP:thiamin-phosphate phosphotransferase (rxn00438), EC 2.7.4.16
   ATP + Thiamine phosphate ⇌ ADP + TPP  (cytosol)

5. Thiamin diphosphate phosphohydrolase (rxn00436), EC 3.6.1.15
   H2O + TPP → Phosphate + H+ + Thiamine phosphate  (cytosol)

6. thiamin phosphatase, extracellular (rxn01539), EC 3.1.3.-, 3.1.3.2
   H2O + Thiamine phosphate → Phosphate + H+ + Thiamin  (cytosol)

7. ATP:4-methyl-5-(2-hydroxyethyl)-thiazole 2-phosphotransferase (rxn03075), EC 2.7.1.50
   ATP + 4-Methyl-5--2-hydroxyethyl-thiazole → ADP + 4-Methyl-5--2-phosphoethyl-thiazole  (cytosol)

8. 1-Deoxy-D-xylulose-5-phosphate pyruvate-lyase (carboxylating) (rxn03909), EC 2.2.1.7
   Pyruvate + H+ + Glyceraldehyde3-phosphate → CO2 + 1-deoxy-D-xylulose5-phosphate  (cytosol)

9. L-cysteine:[ThiI] sulfurtransferase (rxn07292), EC 2.8.1.7
   L-Cysteine + C15811 ⇌ L-Alanine + C15812  (cytosol)